Model Exported from COBRA Toolbox (emilpaulitz/PCM): MetaCyc:sucrose biosynthesis I (from photosynthesis)
Organism: an organism or community that the file does not name
19 reactions and 9 genes.

1. D-Fructose-1,6-bisphosphate 1-phosphohydrolase (R00762), EC 3.1.3.11
   H2O, water + Fructose 1,6-bisphosphate + 4.18011 prot_G00723 → Orthophosphate + 2 H+, proton + D-Fructose 6-phosphate  (chloroplast)
   Genes: ATShahdara_3G49800

2. D-glyceraldehyde-3-phosphate:NAD+ oxidoreductase (phosphorylating) (reversible) (R01061_REV_EXP_1), EC 1.2.1.12, 1.2.1.59
   NADH + H+, proton + 3-Phospho-D-glyceroyl phosphate + 0.140667 prot_G00057 → Orthophosphate + Glyceraldehyde 3-phosphate + NAD+  (chloroplast)
   Genes: ATShahdara_1G25020

3. D-glyceraldehyde-3-phosphate:NAD+ oxidoreductase (phosphorylating) (R01061_EXP_1), EC 1.2.1.12, 1.2.1.59
   Orthophosphate + Glyceraldehyde 3-phosphate + NAD+ + 0.0862292 prot_G00057 → NADH + H+, proton + 3-Phospho-D-glyceroyl phosphate  (chloroplast)
   Genes: ATShahdara_1G25020

4. D-glyceraldehyde-3-phosphate:NAD+ oxidoreductase (phosphorylating) (reversible) (R01061_REV_EXP_2), EC 1.2.1.12, 1.2.1.59
   NADH + H+, proton + 3-Phospho-D-glyceroyl phosphate + 0.140475 prot_G00117 → Orthophosphate + Glyceraldehyde 3-phosphate + NAD+  (chloroplast)
   Genes: ATShahdara_1G71490

5. D-glyceraldehyde-3-phosphate:NAD+ oxidoreductase (phosphorylating) (R01061_EXP_2), EC 1.2.1.12, 1.2.1.59
   Orthophosphate + Glyceraldehyde 3-phosphate + NAD+ + 0.0861111 prot_G00117 → NADH + H+, proton + 3-Phospho-D-glyceroyl phosphate  (chloroplast)
   Genes: ATShahdara_1G71490

6. D-fructose-1,6-bisphosphate D-glyceraldehyde-3-phosphate-lyase (glycerone-phosphate-forming) (reversible) (R01068_REV_EXP_1), EC 4.1.2.13
   4 H+, proton + glycerone phosphate + Glyceraldehyde 3-phosphate + 1.22417 prot_G00430 → Fructose 1,6-bisphosphate  (chloroplast)
   Genes: ATShahdara_2G10110

7. D-fructose-1,6-bisphosphate D-glyceraldehyde-3-phosphate-lyase (glycerone-phosphate-forming) (R01068_EXP_1), EC 4.1.2.13
   Fructose 1,6-bisphosphate + 0.151835 prot_G00430 → 4 H+, proton + glycerone phosphate + Glyceraldehyde 3-phosphate  (chloroplast)
   Genes: ATShahdara_2G10110

8. D-fructose-1,6-bisphosphate D-glyceraldehyde-3-phosphate-lyase (glycerone-phosphate-forming) (reversible) (R01068_REV_EXP_2), EC 4.1.2.13
   4 H+, proton + glycerone phosphate + Glyceraldehyde 3-phosphate + 1.24014 prot_G00517 → Fructose 1,6-bisphosphate  (chloroplast)
   Genes: ATShahdara_2G20670

9. D-fructose-1,6-bisphosphate D-glyceraldehyde-3-phosphate-lyase (glycerone-phosphate-forming) (R01068_EXP_2), EC 4.1.2.13
   Fructose 1,6-bisphosphate + 0.153816 prot_G00517 → 4 H+, proton + glycerone phosphate + Glyceraldehyde 3-phosphate  (chloroplast)
   Genes: ATShahdara_2G20670

10. D-fructose-1,6-bisphosphate D-glyceraldehyde-3-phosphate-lyase (glycerone-phosphate-forming) (reversible) (R01068_REV_EXP_3), EC 4.1.2.13
   4 H+, proton + glycerone phosphate + Glyceraldehyde 3-phosphate + 1.24274 prot_G01001 → Fructose 1,6-bisphosphate  (chloroplast)
   Genes: ATShahdara_4G45900

11. D-fructose-1,6-bisphosphate D-glyceraldehyde-3-phosphate-lyase (glycerone-phosphate-forming) (R01068_EXP_3), EC 4.1.2.13
   Fructose 1,6-bisphosphate + 0.154139 prot_G01001 → 4 H+, proton + glycerone phosphate + Glyceraldehyde 3-phosphate  (chloroplast)
   Genes: ATShahdara_4G45900

12. ATP:3-phospho-D-glycerate 1-phosphotransferase (reversible) (R01512_REV_EXP_1), EC 2.7.2.3
   Adenosine 5-diphosphate + 3-Phospho-D-glyceroyl phosphate + 0.00436427 prot_G00405 → Adenosine 5-triphosphate + 3-Phosphoglycerate  (chloroplast)
   Genes: ATShahdara_1G51520

13. ATP:3-phospho-D-glycerate 1-phosphotransferase (R01512_EXP_1), EC 2.7.2.3
   Adenosine 5-triphosphate + 3-Phosphoglycerate + 0.135668 prot_G00405 → Adenosine 5-diphosphate + 3-Phospho-D-glyceroyl phosphate  (chloroplast)
   Genes: ATShahdara_1G51520

14. ATP:3-phospho-D-glycerate 1-phosphotransferase (reversible) (R01512_REV_EXP_2), EC 2.7.2.3
   Adenosine 5-diphosphate + 3-Phospho-D-glyceroyl phosphate + 0.00436922 prot_G00780 → Adenosine 5-triphosphate + 3-Phosphoglycerate  (chloroplast)
   Genes: ATShahdara_3G20990

15. ATP:3-phospho-D-glycerate 1-phosphotransferase (R01512_EXP_2), EC 2.7.2.3
   Adenosine 5-triphosphate + 3-Phosphoglycerate + 0.135823 prot_G00780 → Adenosine 5-diphosphate + 3-Phospho-D-glyceroyl phosphate  (chloroplast)
   Genes: ATShahdara_3G20990

16. UDP-glucose:D-fructose-6-phosphate 2-alpha-D-glucosyltransferase (R00766), EC 2.4.1.14
   UDP-Glucose + D-Fructose 6-phosphate + 0.447731 prot_standard → Uridine diphosphate + H+, proton + Sucrose 6'-phosphate  (chloroplast)
   Note: Evidence and GPR from Uniprot or BRENDA

17. sucrose-6F-phosphate phosphohydrolase (R00805), EC 3.1.3.24
   H2O, water + Sucrose 6'-phosphate + 0.447731 prot_standard → Orthophosphate + 2 H+, proton + Sucrose  (chloroplast)
   Note: Evidence and GPR from Uniprot or BRENDA

18. alpha-D-Glucose 6-phosphate ketol-isomerase (reversible) (R02740_REV), EC 5.3.1.9
   D-Fructose 6-phosphate + 0.0239154 prot_G01081 → alpha-D-Glucose 6-phosphate  (chloroplast)
   Genes: ATShahdara_4G31530

19. alpha-D-Glucose 6-phosphate ketol-isomerase (R02740), EC 5.3.1.9
   alpha-D-Glucose 6-phosphate + 0.00466817 prot_G01081 → D-Fructose 6-phosphate  (chloroplast)
   Genes: ATShahdara_4G31530

Genes: ATShahdara_3G49800, ATShahdara_1G25020, ATShahdara_1G71490, ATShahdara_2G10110, ATShahdara_2G20670, ATShahdara_4G45900, ATShahdara_1G51520, ATShahdara_3G20990, ATShahdara_4G31530